C5-Branched dibasic acid metabolism in Methanococcus voltae (strain ATCC BAA-1334 / A3)
Subsystem of Path2Models BMID000000141173, a genome-scale metabolic model of Methanococcus voltae (strain ATCC BAA-1334 / A3). It holds 5 reactions and 11 genes.
The model assigns no subsystems; reactions are grouped by the KEGG pathway of their KEGG reaction, so a group may be only a fragment of its pathway. Arrows are two-way because the pipeline did not curate directions.

reaction | equation | compartment | EC | gene rule | PMID
MNXR392_i: pyruvate:pyruvate acetaldehydetransferase (decarboxylating) | H(+) + 2 pyruvate <-> CO(2) + 2-acetyllactate | intracellular | 2.2.1.6, 4.1.3.18 | Mvol_0273 or Mvol_0274 or Mvol_1225 or MetaCyc_GHV9_284_MONOMER or MetaCyc_GHV9_285_MONOMER | -
MNXR3139_i: Itaconate:CoA ligase (ADP-forming) | CoA + itaconate(2-) + ATP <-> itaconyl-CoA(5-) + ADP + phosphate | intracellular | 6.2.1.5 | Mvol_0421 or Mvol_0930 | -
MNXR5769_i: (2S)-2-hydroxy-2-methylbutanedioate pyruvate-lyase (acetate-forming) | pyruvate + acetate <-> L-citramalate(2-) | intracellular | 4.1.3.22 | MetaCyc_GHV9_267_MONOMER or MetaCyc_GHV9_877_MONOMER or MetaCyc_GHV9_1612_MONOMER | -
MNXR59557_i: R03897 | H2O + citraconate(2-) <-> β-methyl-D-malate | intracellular | - | MetaCyc_GHV9_1667_MONOMER | -
MNXR7636_i: (R)-2-Methylmalate hydro-lyase | H2O + citraconate(2-) <-> D-citramalate(2-) | intracellular | 4.2.1.35 | MetaCyc_GHV9_1667_MONOMER | -